Organism: Mus musculus
Category: Metabolite Pathway / Metabolic

## Summary
A triglyceride (TG, triacylglycerol, TAG, or triacylglyceride) is an ester derived from glycerol and three fatty acids. Triglycerides are the main constituents of body fat in humans and other animals, as well as vegetable fat. They are also present in the blood to enable the bidirectional transference of adipose fat and blood glucose from the liver, and are a major component of human skin oils. (Wikipedia) De novo biosynthesis of triglycerides is also known as the phosphatidic acid pathway, and it is mainly associated with the liver and adipose tissue. All membrane-localized enzymes are coloured dark green in the image. First, dihydroxyacetone phosphate (or glycerone phosphate) from glycolysis is used by the cytosolic enzyme glycerol-3-phosphate dehydrogenase [NAD(+)] to synthesize sn-glycerol 3-phosphate. Second, the mitochondrial outer membrane enzyme glycerol-3-phosphate acyltransferase esterifies an acyl-group to the sn-1 position of sn-glycerol 3-phosphate to form 1-acyl-sn-glycerol 3-phosphate (lysophosphatidic acid or LPA). The next three steps are localized to the endoplasmic reticulum membrane. The enzyme 1-acyl-sn-glycerol-3-phosphate acyltransferase converts LPA into phosphatidic acid (1,2-diacyl-sn-glycerol 3-phosphate) by esterifying an acyl-group to the sn-2 position of the glycerol backbone. Next, magnesium-dependent phosphatidate phosphatase catalyzes the conversion of phosphatidic acid into diacylglycerol. Last, the enzyme diacylglycerol O-acyltransferase synthesizes triacylglycerol from diacylglycerol and a fatty acyl-CoA.

## Proteins
Glycerol-3-phosphate dehydrogenase [NAD(+)], cytoplasmic (Gpd1, P13707); Glycerol-3-phosphate dehydrogenase [NAD(+)], cytoplasmic (Gpd1, Q5DTS5); Glycerol-3-phosphate acyltransferase; 1-acyl-sn-glycerol-3-phosphate acyltransferase

## Genes in the diagram
Gpam, Agpat1, Lpin1, Dgat1

## Metabolites
Coenzyme A; DG(20:0/19:0/0:0); Dihydroxyacetone phosphate; Eicosanoyl-CoA; Glycerol 3-phosphate; Heptadecanoyl-CoA; Hydrogen Ion; LysoPA(20:0/0:0); NAD; NADH; Nonadecanoyl-CoA; PA(20:0/19:0); Phosphate; TG(20:0/19:0/17:0); Water

## Reactions among these elements
1. Dihydroxyacetone phosphate + NADH => Glycerol 3-phosphate + NAD; catalyst: Glycerol-3-phosphate dehydrogenase [NAD(+)], cytoplasmic (Gpd1)
2. Eicosanoyl-CoA + Glycerol 3-phosphate => Coenzyme A + LysoPA(20:0/0:0); catalyst: Glycerol-3-phosphate acyltransferase (Gpam)
3. LysoPA(20:0/0:0) + Nonadecanoyl-CoA => Coenzyme A + PA(20:0/19:0); catalyst: 1-Acyl-sn-glycerol-3-phosphate acyltransferase (Agpat2)
4. PA(20:0/19:0) + Water => DG(20:0/19:0/0:0) + Phosphate; catalyst: Phosphatidate phosphatase (Lpin1)
5. DG(20:0/19:0/0:0) + Heptadecanoyl-CoA => TG(20:0/19:0/17:0) + Coenzyme A; catalyst: Diacylglycerol O-acyltransferase

## References
PMID 3027100, PMID 3755721, PMID 3015943, PMID 1721057, PMID 16682971, PMID 16141072, PMID 9299423, PMID 14656967, PMID 15367102, PMID 11792863, PMID 11138012, PMID 9789033

Pathway: De Novo Triacylglycerol Biosynthesis TG(20:0/19:0/17:0) (SMP0139083)